AGORA2 Mycobacterium abscessus 3A 0930 S: Glycolysis/gluconeogenesis
Organism: Mycobacterium abscessus 3A 0930 S
23 reactions and 39 genes.
Reactions are grouped by the subsystem they have in other AGORA2 strains.

1. alcohol dehydrogenase (ethanol), EC 1.1.1.1, 1.1.1.71
   Ethanol + Nicotinamide adenine dinucleotide <=> Acetaldehyde + proton + Nicotinamide adenine dinucleotide - reduced  (cytoplasm)
   Genes: HJ92_RS03605 or HJ92_RS03690 or HJ92_RS17220 or HJ92_RS17415 or HJ92_RS02770 or HJ92_RS22650 or HJ92_RS08735

2. Aldehyde Dehydrogenase (Acetaldehyde, NAD), EC 1.2.1.3, 1.2.1.5
   Acetaldehyde + Water + Nicotinamide adenine dinucleotide => Acetate + 2 proton + Nicotinamide adenine dinucleotide - reduced  (cytoplasm)
   Genes: HJ92_RS03150 or HJ92_RS21470 or HJ92_RS23410 or HJ92_RS11290 or HJ92_RS02555 or HJ92_RS22700 or HJ92_RS11855 or HJ92_RS04850

3. Acetyl Coenzyme A Synthetase, EC 6.2.1.1
   Acetate + ATP + Coenzyme A => Acetyl-CoA + AMP + Diphosphate  (cytoplasm)
   Genes: HJ92_RS23590

4. pyruvate dehydrogenase (dihydrolipoamide) reversible, EC 2.3.1.12
   S-Acetyldihydrolipoamide + Coenzyme A <=> Acetyl-CoA + dihydrolipoamide  (cytoplasm)
   Genes: HJ92_RS07885

5. pyruvate dehydrogenase (dihydrolipoamide dehydrogenase), EC 1.8.1.4
   dihydrolipoamide + Nicotinamide adenine dinucleotide => proton + lipoamide + Nicotinamide adenine dinucleotide - reduced  (cytoplasm)
   Genes: HJ92_RS23080 or HJ92_RS07475 or HJ92_RS04895

6. Enolase, EC 4.2.1.11
   D-Glycerate 2-phosphate <=> Water + Phosphoenolpyruvate  (cytoplasm)
   Genes: 1001719.3.246_3.peg or 1001719.3.748_3.peg

7. Pyruvate Kinase, EC 2.7.1.40
   ADP + proton + Phosphoenolpyruvate => ATP + Pyruvate  (cytoplasm)
   Genes: 1001719.3.2661_36.peg

8. glucose-1-phosphate adenylyltransferase, EC 2.7.7.27
   ATP + D-Glucose 1-phosphate + proton => ADP alpha-D-glucoside(2-) + Diphosphate  (cytoplasm)
   Genes: HJ92_RS20830 and unknown gene

9. Phosphoenolpyruvate Carboxykinase (GTP), EC 4.1.1.32
   GTP + Oxaloacetate => Carbon dioxide + GDP + Phosphoenolpyruvate  (cytoplasm)
   Genes: 1001719.3.2540_21.peg or 1001719.3.4646_21.peg

10. Phosphofructokinase, EC 2.7.1.11
   ATP + D-Tagatose 6-phosphate => ADP + proton + D-Tagatose 1,6-biphosphate  (cytoplasm)
   Genes: HJ92_RS09065

11. Phosphoglycerate Mutase, EC 5.4.2.1, 5.4.2.11, 5.4.2.12
   D-Glycerate 2-phosphate <=> 3-Phospho-D-glycerate  (cytoplasm)
   Genes: 1001719.3.1719_33.peg or 1001719.3.4186_33.peg

12. Phosphoglycerate Kinase, EC 2.7.2.3
   3-Phospho-D-glycerate + ATP <=> 3-Phospho-D-glyceroyl phosphate + ADP  (cytoplasm)
   Genes: 1001719.3.2804_30.peg

13. Acylphosphatase, EC 3.6.1.7
   3-Phospho-D-glyceroyl phosphate + Water => 3-Phospho-D-glycerate + proton + hydrogenphosphate  (cytoplasm)
   Genes: HJ92_RS26890

14. Glyceraldehyde-3-Phosphate Dehydrogenase, EC 1.2.1.12, 1.2.1.59
   Glyceraldehyde 3-phosphate + Nicotinamide adenine dinucleotide + hydrogenphosphate <=> 3-Phospho-D-glyceroyl phosphate + proton + Nicotinamide adenine dinucleotide - reduced  (cytoplasm)
   Genes: 1001719.3.2805_11.peg

15. Phosphoglucomutase, EC 5.4.2.2, 5.4.2.5, 5.4.2.8
   D-Glucose 1-phosphate <=> D-Glucose 6-phosphate  (cytoplasm)
   Genes: HJ92_RS08485

16. alpha-D-Glucose 6-phosphate ketol-isomerase, EC 5.3.1.9
   D-Glucose 6-phosphate <=> beta-D-glucose 6-phosphate  (cytoplasm)
   Genes: HJ92_RS22310

17. beta-D-Glucose 6-phosphate ketol-isomerase, EC 5.3.1.9
   beta-D-glucose 6-phosphate <=> D-Fructose 6-phosphate  (cytoplasm)
   Genes: HJ92_RS22310

18. Phosphofructokinase, EC 2.7.1.11
   ATP + D-Fructose 6-phosphate => ADP + D-Fructose 1,6-bisphosphate + proton  (cytoplasm)
   Genes: 1001719.3.3400_22.peg

19. Fructose-Bisphosphate Aldolase, EC 4.1.2.13
   D-Fructose 1,6-bisphosphate <=> Dihydroxyacetone phosphate + Glyceraldehyde 3-phosphate  (cytoplasm)
   Genes: 1001719.3.4393_5.peg

20. Triose-Phosphate Isomerase, EC 5.3.1.1
   Dihydroxyacetone phosphate <=> Glyceraldehyde 3-phosphate  (cytoplasm)
   Genes: 1001719.3.2803_45.peg

21. Fructose-Bisphosphatase, EC 3.1.3.11
   D-Fructose 1,6-bisphosphate + Water => D-Fructose 6-phosphate + hydrogenphosphate  (cytoplasm)
   Genes: 1001719.3.835_10.peg

22. Glucose-6-Phosphate Isomerase, EC 5.3.1.9
   D-Glucose 6-phosphate <=> D-Fructose 6-phosphate  (cytoplasm)
   Genes: 1001719.3.634_27.peg

23. D-Glyceraldehyde:NAD+ Oxidoreductase Ec:1.2.1.3
   D-Glyceraldehyde + Water + Nicotinamide adenine dinucleotide <=> D-glycerate + 2 proton + Nicotinamide adenine dinucleotide - reduced  (cytoplasm)
   Genes: HJ92_RS04850 or HJ92_RS11855 or HJ92_RS22700 or HJ92_RS11290 or HJ92_RS02555 or HJ92_RS23410 or HJ92_RS03150 or HJ92_RS21470